One subsystem of Psychrobacter_sp_S38_bc33_testmultiplegenomes (TheMEMOLab/SalmonMicrobialGenomeAtlas_SMGA), a genome-scale metabolic model of an organism or community that the file does not name: 15 reactions and 19 genes.
The model file names no subsystems; reactions are grouped by the subsystem or pathway that their identifiers have in BiGG, VMH, KEGG or MetaCyc, so a group may be only a fragment of its pathway.

reaction | equation | compartment | EC | gene rule | PMID
NAD plus phosphohydrolase | H2O + Nicotinamide adenine dinucleotide => 2 H+ + AMP + NMN | cytosol | 3.6.1.22, 3.6.1.9 | Psychrobacter_sp._S38_bc33__testmultiplegenomes.RAST.CDS.65 | -
ATP nicotinamide nucleotide adenylyltransferase | ATP + NMN => Diphosphate + Nicotinamide adenine dinucleotide | cytosol | 2.7.7.1, 2.7.7.18 | Psychrobacter_sp._S38_bc33__testmultiplegenomes.RAST.CDS.659 or Psychrobacter_sp._S38_bc33__testmultiplegenomes.RAST.CDS.820 or Psychrobacter_sp._S38_bc33__testmultiplegenomes.RAST.CDS.1348 | -
nicotinamide D ribonucleotide diphosphate phospho alpha D ribosyltransferase | Diphosphate + NMN <=> 5-Phospho-alpha-D-ribose 1-diphosphate + Nicotinamide | cytosol | 2.4.2.12 | Psychrobacter_sp._S38_bc33__testmultiplegenomes.RAST.CDS.822 | -
Nicotinate D ribonucleotide diphosphate phosphoribosyltransferase | Diphosphate + Nicotinate D-ribonucleotide <=> 5-Phospho-alpha-D-ribose 1-diphosphate + Nicotinate | cytosol | 2.4.2.11 | Psychrobacter_sp._S38_bc33__testmultiplegenomes.RAST.CDS.2143 | -
nicotinic acid mononucleotide pyrophosphorylase | ATP + H2O + 5-Phospho-alpha-D-ribose 1-diphosphate + Nicotinate => H+ + ADP + Phosphate + Diphosphate + Nicotinate D-ribonucleotide | cytosol | 2.4.2.11, 6.3.4.21 | Psychrobacter_sp._S38_bc33__testmultiplegenomes.RAST.CDS.2143 | -
ATP nicotinamide nucleotide adenylyltransferase | ATP + Nicotinate D-ribonucleotide <=> Diphosphate + Deamino-NAD+ | cytosol | 2.7.7.1, 2.7.7.18 | Psychrobacter_sp._S38_bc33__testmultiplegenomes.RAST.CDS.1348 | -
deamido NAD plus ammonia ligase AMP forming | ATP + Ammonium + Deamino-NAD+ => 2 H+ + Diphosphate + AMP + Nicotinamide adenine dinucleotide | cytosol | 6.3.1.5, 6.3.5.1 | Psychrobacter_sp._S38_bc33__testmultiplegenomes.RAST.CDS.1435 | -
Nicotinate D ribonucleotide phosphohydrolase | H2O + Nicotinate D-ribonucleotide => Phosphate + Nicotinate D-ribonucleoside | cytosol | 3.1.3.5 | Psychrobacter_sp._S38_bc33__testmultiplegenomes.RAST.CDS.1822 or Psychrobacter_sp._S38_bc33__testmultiplegenomes.RAST.CDS.881 or Psychrobacter_sp._S38_bc33__testmultiplegenomes.RAST.CDS.1294 | -
Nicotinate nucleotide pyrophosphate phosphoribosyltransferase carboxylating | H+ + 5-Phospho-alpha-D-ribose 1-diphosphate + Quinolinate => Diphosphate + CO2 + Nicotinate D-ribonucleotide | cytosol | 2.4.2.19 | Psychrobacter_sp._S38_bc33__testmultiplegenomes.RAST.CDS.1786 | -
Nicotinamide ribonucleotide phosphohydrolase | H2O + NMN => Phosphate + N Ribosylnicotinamide | cytosol | 3.1.3.5 | Psychrobacter_sp._S38_bc33__testmultiplegenomes.RAST.CDS.881 or Psychrobacter_sp._S38_bc33__testmultiplegenomes.RAST.CDS.1822 | -
ATP N ribosylnicotinamide 5 phosphotransferase | ATP + N Ribosylnicotinamide => H+ + ADP + NMN | cytosol | 2.7.1.22 | Psychrobacter_sp._S38_bc33__testmultiplegenomes.RAST.CDS.2658 or Psychrobacter_sp._S38_bc33__testmultiplegenomes.RAST.CDS.659 | -
ATP NAD plus 2 phosphotransferase | ATP + Nicotinamide adenine dinucleotide <=> H+ + ADP + Nicotinamide adenine dinucleotide phosphate | cytosol | 2.7.1.23 | Psychrobacter_sp._S38_bc33__testmultiplegenomes.RAST.CDS.1984 | -
NADPH NAD plus oxidoreductase | Nicotinamide adenine dinucleotide + Nicotinamide adenine dinucleotide phosphate - reduced => Nicotinamide adenine dinucleotide - reduced + Nicotinamide adenine dinucleotide phosphate | cytosol | 1.6.1.1, 1.6.1.2, 1.6.1.3 | Psychrobacter_sp._S38_bc33__testmultiplegenomes.RAST.CDS.1723 or Psychrobacter_sp._S38_bc33__testmultiplegenomes.RAST.CDS.2084 or Psychrobacter_sp._S38_bc33__testmultiplegenomes.RAST.CDS.1722 or Psychrobacter_sp._S38_bc33__testmultiplegenomes.RAST.CDS.1724 | -
L aspartate oxygen oxidoreductase | O2 + L-Aspartate => H+ + Hydrogen peroxide + Iminoaspartate | cytosol | 1.4.3.16 | Psychrobacter_sp._S38_bc33__testmultiplegenomes.RAST.CDS.1783 | -
glycerone phosphate iminosuccinate alkyltransferase cyclizing | Iminoaspartate + Dihydroxyacetone phosphate => 2 H2O + Phosphate + Quinolinate | cytosol | 2.5.1.72 | Psychrobacter_sp._S38_bc33__testmultiplegenomes.RAST.CDS.1784 | -

Genes: Psychrobacter_sp._S38_bc33__testmultiplegenomes.RAST.CDS.65, Psychrobacter_sp._S38_bc33__testmultiplegenomes.RAST.CDS.1984, Psychrobacter_sp._S38_bc33__testmultiplegenomes.RAST.CDS.1723, Psychrobacter_sp._S38_bc33__testmultiplegenomes.RAST.CDS.2084, Psychrobacter_sp._S38_bc33__testmultiplegenomes.RAST.CDS.1722, Psychrobacter_sp._S38_bc33__testmultiplegenomes.RAST.CDS.1724, Psychrobacter_sp._S38_bc33__testmultiplegenomes.RAST.CDS.659, Psychrobacter_sp._S38_bc33__testmultiplegenomes.RAST.CDS.820, Psychrobacter_sp._S38_bc33__testmultiplegenomes.RAST.CDS.1348, Psychrobacter_sp._S38_bc33__testmultiplegenomes.RAST.CDS.1435, Psychrobacter_sp._S38_bc33__testmultiplegenomes.RAST.CDS.1783, Psychrobacter_sp._S38_bc33__testmultiplegenomes.RAST.CDS.822, Psychrobacter_sp._S38_bc33__testmultiplegenomes.RAST.CDS.2143, Psychrobacter_sp._S38_bc33__testmultiplegenomes.RAST.CDS.881, Psychrobacter_sp._S38_bc33__testmultiplegenomes.RAST.CDS.1822, Psychrobacter_sp._S38_bc33__testmultiplegenomes.RAST.CDS.2658, Psychrobacter_sp._S38_bc33__testmultiplegenomes.RAST.CDS.1294, Psychrobacter_sp._S38_bc33__testmultiplegenomes.RAST.CDS.1786, Psychrobacter_sp._S38_bc33__testmultiplegenomes.RAST.CDS.1784

Subsystem: Nicotinate and nicotinamide metabolism